Organism: Homo sapiens
Category: Metabolite Pathway / Metabolic

Steps
1. NADH + Dihydroxyacetone phosphate + Hydrogen Ion => NAD + Glycerol 3-phosphate; catalyst: Glycerol-3-phosphate dehydrogenase [NAD(+)], cytoplasmic (GPD1)
2. Oleoyl-CoA + Glycerol 3-phosphate => Coenzyme A + LPA(18:1(9Z)/0:0); catalyst: Glycerol-3-phosphate acyltransferase 1, mitochondrial (GPAM)
3. LPA(18:1(9Z)/0:0) + Stearoyl-CoA => Coenzyme A + PA(18:1(9Z)/18:0); catalyst: 1-acyl-sn-glycerol-3-phosphate acyltransferase alpha (AGPAT1)
4. Water + PA(18:1(9Z)/18:0) => DG(18:1(9Z)/18:0/0:0) + Phosphate; catalyst: Phosphatidate phosphatase LPIN1 (LPIN1)
5. DG(18:1(9Z)/18:0/0:0) + Docosadienoyl-CoA => TG(18:1(9Z)/18:0/22:2(13Z,16Z)) + Coenzyme A; catalyst: Diacylglycerol O-acyltransferase 1 (DGAT1)

Linked pathways
Glycolysis via Dihydroxyacetone phosphate

Proteins
Glycerol-3-phosphate acyltransferase 1, mitochondrial (GPAM, Q9HCL2); Glycerol-3-phosphate dehydrogenase [NAD(+)], cytoplasmic (GPD1, P21695); 1-acyl-sn-glycerol-3-phosphate acyltransferase alpha (AGPAT1, Q99943); Diacylglycerol O-acyltransferase 1 (DGAT1, O75907); Phosphatidate phosphatase LPIN1 (LPIN1, Q14693)

Metabolites
Coenzyme A; DG(18:1(9Z)/18:0/0:0); Dihydroxyacetone phosphate; Docosadienoyl-CoA; Glycerol 3-phosphate; Hydrogen Ion; LPA(18:1(9Z)/0:0); NAD; NADH; Oleoyl-CoA; PA(18:1(9Z)/18:0); Phosphate; Stearoyl-CoA; TG(18:1(9Z)/18:0/22:2(13Z,16Z)); Water

Summary
A triglyceride (TG, triacylglycerol, TAG, or triacylglyceride) is an ester derived from glycerol and three fatty acids. Triglycerides are the main constituents of body fat in humans and other animals, as well as vegetable fat. They are also present in the blood to enable the bidirectional transference of adipose fat and blood glucose from the liver, and are a major component of human skin oils. (Wikipedia) De novo biosynthesis of triglycerides is also known as the phosphatidic acid pathway, and it is mainly associated with the liver and adipose tissue. All membrane-localized enzymes are coloured dark green in the image. First, dihydroxyacetone phosphate (or glycerone phosphate) from glycolysis is used by the cytosolic enzyme glycerol-3-phosphate dehydrogenase [NAD(+)] to synthesize sn-glycerol 3-phosphate. Second, the mitochondrial outer membrane enzyme glycerol-3-phosphate acyltransferase esterifies an acyl-group to the sn-1 position of sn-glycerol 3-phosphate to form 1-acyl-sn-glycerol 3-phosphate (lysophosphatidic acid or LPA). The next three steps are localized to the endoplasmic reticulum membrane. The enzyme 1-acyl-sn-glycerol-3-phosphate acyltransferase converts LPA into phosphatidic acid (1,2-diacyl-sn-glycerol 3-phosphate) by esterifying an acyl-group to the sn-2 position of the glycerol backbone. Next, magnesium-dependent phosphatidate phosphatase catalyzes the conversion of phosphatidic acid into diacylglycerol. Last, the enzyme diacylglycerol O-acyltransferase synthesizes triacylglycerol from diacylglycerol and a fatty acyl-CoA.

References
PMID 18238778, PMID 21873652, PMID 16214399, PMID 8944226, PMID 24549054, PMID 7772607, PMID 14702039, PMID 17974005

Pathway: De Novo Triacylglycerol Biosynthesis TG(18:1(9Z)/18:0/22:2(13Z,16Z)) (SMP0022189, PW023064)